Phosphatidylcholine Biosynthesis PC(20:4(5Z,8Z,11Z,14Z)/14:1(9Z)) (SMP0014709, PW015580)

Organism: Homo sapiens
Category: Metabolic

Description
Phosphatidylcholines (PC) are a class of phospholipids that incorporate a phosphocholine headgroup into a diacylglycerol backbone. They are the most abundant phospholipid in eukaryotic cell membranes and has both structural and signalling roles. In eukaryotes, there exist two phosphatidylcholine biosynthesis pathways: the Kennedy pathway and the methylation pathway. The Kennedy pathway begins with the direct phosphorylation of free choline into phosphocholine followed by conversion into CDP-choline and subsequently phosphatidylcholine. It is the major synthesis route in animals. The methylation pathway involves the 3 successive methylations of phosphatidylethanolamine to form phosphatidylcholine. The first reaction of the Kennedy pathway involves the cytosol-localized enzyme choline/ethanolamine kinase catalyzing the conversion of choline into phosphocholine. Second, choline-phosphate cytidylyltransferase, localized to the endoplasmic reticulum membrane, catalyzes the conversion of phosphocholine to CDP-choline. Last, choline/ethanolaminephosphotransferase catalyzes phosphatidylcholine biosynthesis from CDP-choline. It requires either magnesium or manganese ions as cofactors. A parallel Kennedy pathway forms phosphatidylethanolamine from ethanolamine - the only difference being a different enzyme, ethanolamine-phosphate cytidylyltransferase, catalyzing the second step. Phosphatidylethanolamine is also synthesized from phosphatidylserine in the mitochondrial membrane by phosphatidylserine decarboxylase. Phosphatidylethanolamine funnels into the methylation pathway in which phosphatidylethanolamine N-methyltransferase (PEMT) then catalyzes three sequential N-methylation steps to convert phosphatidylethanolamine to phosphatidylcholine. PEMT uses S-adenosyl-L-methionine as a methyl donor.

Proteins
Phosphatidylethanolamine N-methyltransferase (PEMT, Q9UBM1); Phosphatidylserine decarboxylase proenzyme (PISD, Q9UG56); Ethanolamine-phosphate cytidylyltransferase (PCYT2, Q99447); Choline/ethanolaminephosphotransferase 1 (CEPT1, Q9Y6K0); Choline kinase alpha (CHKA, P35790); Choline-phosphate cytidylyltransferase A (PCYT1A, P49585)

Metabolites
Adenosine diphosphate; Adenosine triphosphate; CDP-Choline; CDP-Ethanolamine; Carbon dioxide; Choline; Cytidine monophosphate; Cytidine triphosphate; DG(20:4(5Z,8Z,11Z,14Z)/14:1(9Z)/0:0); Ethanolamine; Hydrogen Ion; O-Phosphoethanolamine; PC(20:4(5Z,8Z,11Z,14Z)/14:1(9Z)); PE(20:4(5Z,8Z,11Z,14Z)/14:1(9Z)); PE-NMe(20:4(5Z,8Z,11Z,14Z)/14:1(9Z)); PE-NMe2(20:4(5Z,8Z,11Z,14Z)/14:1(9Z)); PS(20:4(5Z,8Z,11Z,14Z)/14:1(9Z)); Phosphorylcholine; Pyrophosphate; S-Adenosylhomocysteine; S-Adenosylmethionine

Steps
1. PS(20:4(5Z,8Z,11Z,14Z)/14:1(9Z)) => PE(20:4(5Z,8Z,11Z,14Z)/14:1(9Z)) + Carbon dioxide; catalyst: Phosphatidylserine decarboxylase proenzyme (PISD)
2. PE(20:4(5Z,8Z,11Z,14Z)/14:1(9Z)) + S-Adenosylmethionine => S-Adenosylhomocysteine + PE-NMe(20:4(5Z,8Z,11Z,14Z)/14:1(9Z)); catalyst: Phosphatidylethanolamine N-methyltransferase (PEMT)
3. PE-NMe(20:4(5Z,8Z,11Z,14Z)/14:1(9Z)) + S-Adenosylmethionine => S-Adenosylhomocysteine + PE-NMe2(20:4(5Z,8Z,11Z,14Z)/14:1(9Z)); catalyst: Phosphatidylethanolamine N-methyltransferase (PEMT); EC 2.1.1.71
4. PE-NMe2(20:4(5Z,8Z,11Z,14Z)/14:1(9Z)) + S-Adenosylmethionine => S-Adenosylhomocysteine + PC(20:4(5Z,8Z,11Z,14Z)/14:1(9Z)); catalyst: Phosphatidylethanolamine N-methyltransferase (PEMT); EC 2.1.1.71
5. Ethanolamine + Adenosine triphosphate => Adenosine diphosphate + Hydrogen Ion + O-Phosphoethanolamine; catalyst: Choline kinase alpha (CHKA); EC 2.7.1.82
6. Cytidine triphosphate + O-Phosphoethanolamine => CDP-Ethanolamine + Pyrophosphate; catalyst: Ethanolamine-phosphate cytidylyltransferase (PCYT2); EC 2.7.7.14
7. DG(20:4(5Z,8Z,11Z,14Z)/14:1(9Z)/0:0) + CDP-Ethanolamine => Cytidine monophosphate + PE(20:4(5Z,8Z,11Z,14Z)/14:1(9Z)); catalyst: Choline/ethanolaminephosphotransferase 1 (CEPT1)
8. Choline + Adenosine triphosphate => Adenosine diphosphate + Phosphorylcholine; catalyst: Choline kinase alpha (CHKA)
9. Cytidine triphosphate + Phosphorylcholine => CDP-Choline + Pyrophosphate; catalyst: Choline-phosphate cytidylyltransferase A (PCYT1A); EC 2.7.7.15
10. DG(20:4(5Z,8Z,11Z,14Z)/14:1(9Z)/0:0) + CDP-Choline => Cytidine monophosphate + Hydrogen Ion + PC(20:4(5Z,8Z,11Z,14Z)/14:1(9Z)); catalyst: Choline/ethanolaminephosphotransferase 1 (CEPT1)

References
PMID 19915674, PMID 22791820, PMID 10893425, PMID 24387990, PMID 24387991, PMID 7918629, PMID 9083101, PMID 14702039